One subsystem of AGORA2 Bifidobacterium adolescentis ATCC 15703, a genome-scale metabolic model of Bifidobacterium adolescentis ATCC 15703, version 2.01: 6 reactions and 16 genes.

reaction | equation | compartment | EC | gene rule | PMID
b-galactosidase | H2O + Lactose => D-Galactose + D-glucose | cytosol | 3.2.1.23 | 367928.17.peg.1734 or 367928.17.peg.1390 or 367928.17.peg.465 or 367928.17.peg.1506 or 367928.17.peg.1645 or 367928.17.peg.1700 or 367928.17.peg.464 or 367928.17.peg.1507 or 367928.17.peg.1307 or 367928.17.peg.1727 | -
Galactokinase | ATP + D-Galactose => ADP + D-galactopyranose 1-phosphate + H+ | cytosol | 2.7.1.6 | 367928.17.peg.1435 | -
Galactose-1-Phosphate Uridylyltransferase | D-galactopyranose 1-phosphate + H+ + UTP <=> Diphosphate + UDP-D-galactose(2-) | cytosol | 2.7.7.10, 2.7.7.64 | 367928.17.peg.1436 | -
UDPglucose 4-Epimerase | UDPglucose <=> UDP-D-galactose(2-) | cytosol | 5.1.3.2 | 367928.17.peg.419 or 367928.17.peg.421 or 367928.17.peg.1613 | -
UDPglucose-Hexose-1-Phosphate Uridylyltransferase | D-galactopyranose 1-phosphate + UDPglucose <=> D-Glucose 1-phosphate + UDP-D-galactose(2-) | cytosol | 2.7.7.12 | - | -
UTP-Glucose-1-Phosphate Uridylyltransferase | D-Glucose 1-phosphate + H+ + UTP <=> Diphosphate + UDPglucose | cytosol | 2.7.7.9 | 367928.17.peg.875 | -

Genes: 367928.17.peg.1435, 367928.17.peg.1436, 367928.17.peg.875, 367928.17.peg.1734, 367928.17.peg.1390, 367928.17.peg.465, 367928.17.peg.1506, 367928.17.peg.1645, 367928.17.peg.1700, 367928.17.peg.464, 367928.17.peg.1507, 367928.17.peg.1307, 367928.17.peg.1727, 367928.17.peg.419, 367928.17.peg.421, 367928.17.peg.1613

Subsystem: Galactose metabolism